AGORA 1.03 Prevotella copri CB7, DSM 18205: Lipopolysaccharide biosynthesis
Organism: Prevotella copri CB7, DSM 18205
13 reactions and 23 genes.

1. D-glycero-D-manno-heptose 1,7-bisphosphate phosphatase (GMHEPPA)
   D-Glycero-D-manno-heptose 1,7-bisphosphate + Water => D-Glycero-D-manno-heptose 1-phosphate + hydrogenphosphate  (cytosol)
   Genes: 537011.5.peg.5422

2. 3-deoxy-D-manno-octulosonic-acid 8-phosphate synthease, reversible (KDOPSr)
   D-Arabinose 5-phosphate + Water + Phosphoenolpyruvate <=> 3-Deoxy-D-manno-octulosonate 8-phosphate + hydrogenphosphate  (cytosol)
   Genes: 537011.5.peg.1100 or 537011.5.peg.2831

3. 3-deoxy-manno-octulosonate-8-phosphatase (KDOPP), EC 3.1.3.45
   Water + 3-Deoxy-D-manno-octulosonate 8-phosphate => 3-Deoxy-D-manno-2-octulosonate + hydrogenphosphate  (cytosol)
   Genes: 537011.5.peg.190 or 537011.5.peg.4761

4. 3-deoxy-manno-octulosonate cytidylyltransferase (KDOCT2), EC 2.7.7.38
   CTP + 3-Deoxy-D-manno-2-octulosonate => CMP-3-deoxy-D-manno-octulosonate + Diphosphate  (cytosol)
   Genes: 537011.5.peg.2495 or 537011.5.peg.3112

5. 3-deoxy-D-manno-octulosonic acid transferase (CDOSKT)
   CMP-3-deoxy-D-manno-octulosonate + KDO-lipid IV(A) <=> CMP + proton + KDO(2)-lipid IV(A)  (cytosol)
   Genes: 537011.5.peg.1774 or 537011.5.peg.4924

6. Endotoxin Synthesis (lauroyl transferase) (EDTXS1), EC 2.3.1.241
   Dodecanoyl-ACP (n-C12:0ACP) + KDO(2)-lipid IV(A) => acyl carrier protein + KDO(2)-lipid IV(A) with laurate  (cytosol)
   Genes: 537011.5.peg.1960 or 537011.5.peg.4300

7. 3-deoxy-D-manno-octulosonic acid transferase (MOAT), EC 2.4.99.12
   CMP-3-deoxy-D-manno-octulosonate + 2,3,23-Tetrakis(beta-hydroxymyristoyl)-D-glucosaminyl-1,6-beta-D-glucosamine 1,4-bisphosphate => CMP + proton + KDO-lipid IV(A)  (cytosol)
   Genes: 537011.5.peg.1774 or 537011.5.peg.4924

8. sedoheptulose 7-phosphate isomerase (reversible) (S7PIr)
   Sedoheptulose 7-phosphate <=> D-Glycero-D-manno-heptose 7-phosphate  (cytosol)
   Genes: 537011.5.peg.2129 or 537011.5.peg.5423

9. dTDP-4-dehydrorhamnose reductase, reversible (TDPDRRr)
   dTDP-4-dehydro-6-deoxy-L-mannose(2-) + proton + Nicotinamide adenine dinucleotide phosphate - reduced <=> dTDP-L-rhamnose + Nicotinamide adenine dinucleotide phosphate  (cytosol)
   Genes: 537011.5.peg.101 or 537011.5.peg.3601

10. UDP-3-O-(3-hydroxymyristoyl)glucosamine acyltransferase (U23GAAT), EC 2.3.1.191
   (R)-3-Hydroxytetradecanoyl-[acyl-carrier protein] + UDP-3-O-(3-hydroxytetradecanoyl)-D-glucosamine => acyl carrier protein + proton + UDP-2,3-bis(3-hydroxytetradecanoyl)glucosamine  (cytosol)
   Genes: 537011.5.peg.3554 or 537011.5.peg.55

11. Lipid A disaccaride synthase (LPADSS), EC 2.4.1.182
   2,3-Bis(3-hydroxytetradecanoyl)-beta-D-glucosaminyl 1-phosphate + UDP-2,3-bis(3-hydroxytetradecanoyl)glucosamine => proton + Lipid A Disaccharide + UDP  (cytosol)
   Genes: 537011.5.peg.1555 or 537011.5.peg.3479

12. Tetraacyldisaccharide 4kinase (TDSK), EC 2.7.1.130
   ATP + Lipid A Disaccharide => ADP + proton + 2,3,23-Tetrakis(beta-hydroxymyristoyl)-D-glucosaminyl-1,6-beta-D-glucosamine 1,4-bisphosphate  (cytosol)
   Genes: 537011.5.peg.2719 or 537011.5.peg.430

13. UDP-sugar hydrolase (USHD), EC 3.6.1.54
   Water + UDP-2,3-bis(3-hydroxytetradecanoyl)glucosamine => 2 proton + 2,3-Bis(3-hydroxytetradecanoyl)-beta-D-glucosaminyl 1-phosphate + UMP  (cytosol)
   Genes: 537011.5.peg.2229 and 537011.5.peg.3831

Genes: 537011.5.peg.1774, 537011.5.peg.4924, 537011.5.peg.1960, 537011.5.peg.4300, 537011.5.peg.5422, 537011.5.peg.2495, 537011.5.peg.3112, 537011.5.peg.190, 537011.5.peg.4761, 537011.5.peg.1100, 537011.5.peg.2831, 537011.5.peg.1555, 537011.5.peg.3479, 537011.5.peg.2129, 537011.5.peg.5423, 537011.5.peg.101, 537011.5.peg.3601, 537011.5.peg.2719, 537011.5.peg.430, 537011.5.peg.3554, 537011.5.peg.55, 537011.5.peg.2229, 537011.5.peg.3831